NAD Metabolism in an organism or community that the file does not name
Subsystem of NT5009 (franciscozorrilla/melanie_screen_GEMs), a genome-scale metabolic model of an organism or community that the file does not name. It holds 4 reactions and 2 genes.
The model file names no subsystems; reactions are grouped by the subsystem or pathway that their identifiers have in BiGG, VMH, KEGG or MetaCyc, so a group may be only a fragment of its pathway.

1. Nicotinate-mononucleotide adenylyltransferase, EC 6.3.5.1
   ATP + Deamino-NAD+ + L-Glutamine + H2O => AMP + L-Glutamate + H+ + NAD+ + Diphosphate  (cytosol)
   Genes: CP001107_1_1176

2. Purine nucleoside phosphorylase, EC 2.4.2.1
   Phosphate + N Ribosylnicotinamide C11H15N2O5 <=> H+ + Nicotinamide + Alpha-D-Ribose 1-phosphate  (cytosol)
   Genes: CP001107_1_262

3. Nucleotide phosphatase, EC 2.4.2.1
   H+ + Nicotinate + Alpha-D-Ribose 1-phosphate => Phosphate + Nicotinate D-ribonucleoside  (cytosol)
   Genes: CP001107_1_262

4. Nicotinate D-ribonucleotide synthase (ATP), EC 2.7.1.173
   ATP + Nicotinate D-ribonucleoside => ADP + H+ + Nicotinate D-ribonucleotide  (cytosol)